Pathway: Glutathione metabolism - Mycobacteroides abscessus ATCC 19977
KEGG pathway mab00480
Organism: Mycobacteroides abscessus ATCC 19977 (Prokaryotes > Bacteria > Actinomycetota > Mycobacteroides)
Projected from a reference pathway through KEGG orthologs, so not all of it need apply to this organism.
Class: Metabolism > Metabolism of other amino acids

Reactions
- L-Glutamate => gamma-L-Glutamyl-L-cysteine. ATP + L-Glutamate + L-Cysteine <=> ADP + Orthophosphate + gamma-L-Glutamyl-L-cysteine (R00894, EC 6.3.2.2). Catalysed by glutamate---cysteine ligase: MAB_0369; glutamate---cysteine ligase / carboxylate-amine ligase: MAB_2558, MAB_4183c.
- 5-Oxoproline => L-Glutamate. ATP + 5-Oxoproline + 2 H2O <=> ADP + Orthophosphate + L-Glutamate (R00251, EC 3.5.2.9). Catalysed by 5-oxoprolinase (ATP-hydrolysing) subunit A: MAB_0574c.
- NADPH + Glutathione disulfide => NADP+ + Glutathione. 2 Glutathione + NADP+ <=> Glutathione disulfide + NADPH + H+ (R00115, EC 1.8.1.7). Catalysed by glutathione reductase (NADPH): MAB_p09.
- Glutathione => Glutathione disulfide. Hydrogen peroxide + 2 Glutathione <=> Glutathione disulfide + 2 H2O (R00274, EC 1.11.1.9). Catalysed by glutathione peroxidase: MAB_0693.
- Glutathione => Cys-Gly + L-Glutamate. Glutathione + H2O <=> Cys-Gly + L-Glutamate (R00494, EC 3.4.19.13). Catalysed by gamma-glutamyltranspeptidase / glutathione hydrolase: MAB_2788.
- Cys-Gly => Glycine + L-Cysteine. Cys-Gly + H2O <=> L-Cysteine + Glycine (R00899, EC 3.4.11.1, 3.4.11.2). Catalysed by leucyl aminopeptidase: MAB_1948c; aminopeptidase N: MAB_1571c.
- Glutathione + L-Amino acid => (5-L-Glutamyl)-L-amino acid + Cys-Gly. Glutathione + L-Amino acid <=> Cys-Gly + (5-L-Glutamyl)-L-amino acid (R01262, EC 2.3.2.2). Catalysed by gamma-glutamyltranspeptidase / glutathione hydrolase: MAB_2788.
- R-S-Glutathione => R-S-Cysteinylglycine + L-Glutamate. R-S-Glutathione + H2O <=> R-S-Cysteinylglycine + L-Glutamate (R03916, EC 2.3.2.2). Catalysed by gamma-glutamyltranspeptidase / glutathione hydrolase: MAB_2788.
- R-S-Cysteinylglycine => S-Substituted L-cysteine + Glycine. R-S-Cysteinylglycine + H2O <=> S-Substituted L-cysteine + Glycine (R04951, EC 3.4.11.1, 3.4.11.2). Catalysed by leucyl aminopeptidase: MAB_1948c; aminopeptidase N: MAB_1571c.
- NADP+ => NADPH. Isocitrate + NADP+ <=> 2-Oxoglutarate + CO2 + NADPH + H+ (R00267, EC 1.1.1.42). Catalysed by isocitrate dehydrogenase: MAB_3686c.
- NADP+ => NADPH. 6-Phospho-D-gluconate + NADP+ <=> D-Ribulose 5-phosphate + CO2 + NADPH + H+ (R01528, EC 1.1.1.44). Catalysed by 6-phosphogluconate dehydrogenase: MAB_2413c, gnD (MAB_0003).
- NADP+ => NADPH. beta-D-Glucose 6-phosphate + NADP+ <=> D-Glucono-1,5-lactone 6-phosphate + NADPH + H+ (R02736, EC 1.1.1.363, 1.1.1.49). Catalysed by glucose-6-phosphate 1-dehydrogenase: MAB_2761.
